One subsystem of AGORA2 Clostridium botulinum A str ATCC 19397, a genome-scale metabolic model of Clostridium botulinum A str ATCC 19397, version 2.01: 3 reactions and 5 genes.

1. acetyl-CoA C-acyltransferase (butanoyl-CoA) (r), EC 2.3.1.16
   Acetyl-CoA + Butanoyl-CoA <-> 3-Oxohexanoyl-CoA + Coenzyme A  (cytosol)
   Genes: g.1488.peg.2827
   MetaNetX MNXR343

2. Acetyl Coenzyme A Acp Transacylase, EC 2.3.1.38
   acyl carrier protein + Acetyl-CoA <-> Acetyl-ACP + Coenzyme A  (cytosol)
   Genes: (g.1488.peg.1359 or g.1488.peg.2006) and (g.1488.peg.2775)
   MetaNetX MNXR35617

3. Malonyl Coenzyme A-Acp Transacylase, EC 2.3.1.85
   acyl carrier protein + Malonyl-CoA <-> Coenzyme A + Malonyl-[acyl-carrier protein]  (cytosol)
   Genes: g.1488.peg.2800
   MetaNetX MNXR35619

Subsystem: Fatty acid oxidation